One subsystem of Lactobacillus plantarum strain P42 (Tjmoutinho/Lactobacillus), a genome-scale metabolic model of Lactiplantibacillus plantarum: 3 reactions and 5 genes.
The model file names no subsystems; reactions are grouped by the subsystem or pathway that their identifiers have in BiGG, VMH, KEGG or MetaCyc, so a group may be only a fragment of its pathway.

- NAD + 4-Hydroxy-5-phenyltetrahydro-1,3-oxazin-2-one <=> NADH + H+ + 5-Phenyl-1,3-oxazinane-2,4-dione in the cytosol. 4-hydroxy-5-phenyltetrahydro-1,3-oxazin-2-one:NAD+ oxidoreductase (EC 1.1.1.1), encoded by 1590_._329_._peg_._1137 or 1590_._329_._peg_._1669 or 1590_._329_._peg_._2145 or 1590_._329_._peg_._269 or 1590_._329_._peg_._643.
- NADH + H+ + Aldophosphamide <=> NAD + Alcophosphamide in the cytosol. alcophosphamide:NAD+ oxidoreductase (EC 1.1.1.1), encoded by 1590_._329_._peg_._1137 or 1590_._329_._peg_._1669 or 1590_._329_._peg_._2145 or 1590_._329_._peg_._269 or 1590_._329_._peg_._643.
- NAD + 2-Phenyl-1,3-propanediol monocarbamate <=> NADH + H+ + 3-Carbamoyl-2-phenylpropionaldehyde in the cytosol. 2-phenyl-1,3-propanediol monocarbamate:NAD+ oxidoreductase (EC 1.1.1.1), encoded by 1590_._329_._peg_._1137 or 1590_._329_._peg_._1669 or 1590_._329_._peg_._2145 or 1590_._329_._peg_._269 or 1590_._329_._peg_._643.

Subsystem: Drug metabolism - cytochrome P450